One subsystem of 1263072.0 (lanl/friendlyNets), a genome-scale metabolic model of Dialister invisus CAG:218: 11 reactions and 6 genes.
The model file names no subsystems; reactions are grouped by the subsystem or pathway that their identifiers have in BiGG, VMH, KEGG or MetaCyc, so a group may be only a fragment of its pathway.

- NADP + 2-C-methyl-D-erythritol4-phosphate ⇌ NADPH + 1-deoxy-D-xylulose5-phosphate + H+ in the cytosol. 1-Deoxy-D-xylulose-5-phosphate isomeroreductase (EC 1.1.1.267), encoded by CCZ55103.1.
- CTP + 2-C-methyl-D-erythritol4-phosphate → PPi + 4--cytidine5-diphospho-2-C-methyl-D-erythritol in the cytosol. CTP: 2-C-Methyl-D-erythritol 4-phosphate cytidylyltransferase (EC 2.7.7.60), encoded by CCZ54477.1.
- 4--cytidine5-diphospho-2-C-methyl-D-erythritol + ATP → ADP + H+ + 2-phospho-4--cytidine5-diphospho-2-C-methyl-D-erythritol in the cytosol. ATP:4-(Cytidine 5'-diphospho)-2-C-methyl-D-erythritol 2-phosphotransferase (EC 2.7.1.148), encoded by CCZ53476.1.
- 2-phospho-4--cytidine5-diphospho-2-C-methyl-D-erythritol ⇌ 2-C-methyl-D-erythritol2-4-cyclodiphosphate + CMP in the cytosol. 2-Phospho-4-(cytidine 5'-diphospho)-2-C-methyl-D-erythritol CMP-lyase (cyclizing) (EC 4.6.1.12), encoded by CCZ54477.1.
- 2 H+ + 2-C-methyl-D-erythritol2-4-cyclodiphosphate + 2 Reducedferredoxin → H2O + 1-Hydroxy-2-methyl-2-butenyl 4-diphosphate + 2 Oxidizedferredoxin in the cytosol. (E)-4-hydroxy-3-methylbut-2-en-1-yl-diphosphate:oxidized ferredoxinoxidoreductase (hydrating) (EC 1.17.7.1), no gene assigned.
- 1-Hydroxy-2-methyl-2-butenyl 4-diphosphate + NADH + H+ → DMAPP + H2O + NAD in the cytosol. 1-hydroxy-2-methyl-2-(E)-butenyl 4-diphosphate reductase (dmpp) (EC 1.17.1.2), encoded by CCZ52853.1.
- Isopentenyldiphosphate + DMAPP → PPi + H+ + Geranyldiphosphate in the cytosol. Dimethylallyl-diphosphate:isopentenyl-diphosphate (EC 2.5.1.1), no gene assigned.
- Geranyldiphosphate + Isopentenyldiphosphate → PPi + H+ + Farnesyldiphosphate in the cytosol. Geranyl-diphosphate:isopentenyl-diphosphate geranyltrans-transferase (EC 2.5.1.10), encoded by CCZ54809.1.
- 4 Isopentenyldiphosphate + Farnesyldiphosphate → 4 PPi + 4 H+ + all-trans-Heptaprenyl diphosphate in the cytosol. (2E,6E)-farnesyl-diphosphate:isopentenyl-diphosphate farnesyltranstransferase (adding 4 isopentenyl units) (EC 2.5.1.30), encoded by CCZ53065.1.
- NADPH + H+ + 1-Hydroxy-2-methyl-2-butenyl 4-diphosphate → H2O + NADP + Isopentenyldiphosphate in the cytosol. isopentenyl-diphosphate:NAD(P)+ oxidoreductase (EC 1.17.1.2), encoded by CCZ52853.1.
- 7 Isopentenyldiphosphate + trans,trans,cis-Geranylgeranyl diphosphate → 7 PPi + 7 H+ + Bactoprenyl diphosphate in the cytosol. (2E,6E)-farnesyl-diphosphate:isopentenyl-diphosphate cistransferase (adding 8 isopentenyl units) (EC 2.5.1.31), no gene assigned.

Subsystem: Terpenoid backbone biosynthesis